halo_keggmodel_20 (Halo-GEM): Alanine, aspartate and glutamate metabolism
Organism: an organism that the file does not name
29 reactions and 47 genes.

- H2O + 2-Oxoglutaramate → Ammonia + 2-Oxoglutarate in the system. 2-oxoglutaramate amidohydrolase (EC 3.5.1.3, 3.5.1.111), encoded by g1045 or g3767 or g0725 or g0907. Included by getKEGGModelFromOrganism (using HMMs)
- NAD+ + 2 L-Glutamate ⇌ NADH + 2-Oxoglutarate + L-Glutamine + H+ in the system. L-glutamate:NAD+ oxidoreductase (transaminating) (EC 1.4.1.14), encoded by g2687 or g2686 or g2685. Included by getKEGGModelFromOrganism (using HMMs)
- NADP+ + 2 L-Glutamate ⇌ NADPH + 2-Oxoglutarate + L-Glutamine + H+ in the system. L-Glutamate:NADP+ oxidoreductase (transaminating) (EC 1.4.1.13), encoded by g2687 or g2686 or g2685. Included by getKEGGModelFromOrganism (using HMMs)
- H2O + NAD+ + L-Glutamate ⇌ NADH + Ammonia + 2-Oxoglutarate + H+ in the system. L-glutamate:NAD+ oxidoreductase (deaminating) (EC 1.4.1.2, 1.4.1.3), encoded by g2828 or g3092. Included by getKEGGModelFromOrganism (using HMMs)
- H2O + NADP+ + L-Glutamate ⇌ NADPH + Ammonia + 2-Oxoglutarate + H+ in the system. L-Glutamate:NADP+ oxidoreductase (deaminating) (EC 1.4.1.3, 1.4.1.4, 1.4.1.13), encoded by g2687 or g2828 or g0536 or g2686 or g2685. Included by getKEGGModelFromOrganism (using HMMs)
- 2-Oxoglutarate + L-Alanine ⇌ Pyruvate + L-Glutamate in the system. L-Alanine:2-oxoglutarate aminotransferase (EC 2.6.1.2), encoded by g3101. Included by getKEGGModelFromOrganism (using HMMs)
- H2O + NAD+ + L-Alanine ⇌ NADH + Ammonia + Pyruvate + H+ in the system. L-alanine:NAD+ oxidoreductase (deaminating) (EC 1.4.1.1), encoded by g2449 or g2628. Included by getKEGGModelFromOrganism (using HMMs)
- Pyruvate + 4-Aminobutanoate ⇌ L-Alanine + Succinate semialdehyde in the system. 4-aminobutanoate:pyruvate aminotransferase (EC 2.6.1.96), encoded by g2840 or g2210 or g1478. Included by getKEGGModelFromOrganism (using HMMs)
- H2O + NAD+ + Succinate semialdehyde ⇌ NADH + Succinate + H+ in the system. succinate-semialdehyde:NAD+ oxidoreductase (EC 1.2.1.16, 1.2.1.24), encoded by g0506 or g1462 or g0084 or g0125 or g1041 or g0887 or g1600. Included by getKEGGModelFromOrganism (using HMMs)
- H2O + NADP+ + Succinate semialdehyde ⇌ NADPH + Succinate + H+ in the system. succinate-semialdehyde:NADP+ oxidoreductase (EC 1.2.1.16, 1.2.1.79), encoded by g0506 or g1462 or g0084 or g0125 or g1041 or g0887 or g1600. Included by getKEGGModelFromOrganism (using HMMs)
- 2-Oxoglutarate + 4-Aminobutanoate ⇌ L-Glutamate + Succinate semialdehyde in the system. 4-aminobutanoate:2-oxoglutarate aminotransferase (EC 2.6.1.19), encoded by g1461 or g2668 or g0505 or g2840 or g2210 or g1605. Included by getKEGGModelFromOrganism (using HMMs)
- H2O + L-Glutamine ⇌ Ammonia + L-Glutamate in the system. L-glutamine amidohydrolase (EC 1.4.1.13, 1.4.7.1, 3.5.1.2, 3.5.1.38), encoded by g3520 or g2283 or g2282. Included by getKEGGModelFromOrganism (using HMMs)
- L-Glutamate ⇌ CO2 + 4-Aminobutanoate in the system. L-glutamate 1-carboxy-lyase (4-aminobutanoate-forming) (EC 4.1.1.15), encoded by g1819. Included by getKEGGModelFromOrganism (using HMMs)
- 2-Oxoglutarate + L-Aspartate ⇌ L-Glutamate + Oxaloacetate in the system. L-Aspartate:2-oxoglutarate aminotransferase (EC 2.6.1.1), encoded by g2312 or g3648. Included by getKEGGModelFromOrganism (using HMMs)
- H2O + 2 ATP + L-Glutamine + HCO3- ⇌ 2 ADP + Orthophosphate + L-Glutamate + Carbamoyl phosphate in the system. HCO3-:L-glutamine amido-ligase (ADP-forming, carbamate-phosphorylating) (EC 6.3.5.5), encoded by g2283 or g2282. Included by getKEGGModelFromOrganism (using HMMs)
- 2 H2O + NAD+ + (S)-1-Pyrroline-5-carboxylate ⇌ NADH + L-Glutamate + H+ in the system. (S)-1-pyrroline-5-carboxylate:NAD+ oxidoreductase (EC 1.2.1.88), encoded by g3331 or g3329. Included by getKEGGModelFromOrganism (using HMMs)
- 2 H2O + NADP+ + (S)-1-Pyrroline-5-carboxylate ⇌ NADPH + L-Glutamate + H+ in the system. (S)-1-pyrroline-5-carboxylate:NADP+ oxidoreductase (EC 1.2.1.88), encoded by g3331 or g3329. Included by getKEGGModelFromOrganism (using HMMs)
- L-Glutamine + D-Fructose 6-phosphate ⇌ L-Glutamate + D-Glucosamine 6-phosphate in the system. L-glutamine:D-fructose-6-phosphate isomerase (deaminating); (EC 2.6.1.16), encoded by g0548. Included by getKEGGModelFromOrganism (using HMMs)
- Diphosphate + L-Glutamate + 5-Phosphoribosylamine ⇌ H2O + L-Glutamine + 5-Phospho-alpha-D-ribose 1-diphosphate in the system. 5-phosphoribosylamine:diphosphate phospho-alpha-D-ribosyltransferase (glutamate-amidating) (EC 2.4.2.14), encoded by g3642. Included by getKEGGModelFromOrganism (using HMMs)
- L-Aspartate + Carbamoyl phosphate ⇌ Orthophosphate + N-Carbamoyl-L-aspartate in the system. carbamoyl-phosphate:L-aspartate carbamoyltransferase (EC 2.1.3.2), encoded by g1968 or g2283. Included by getKEGGModelFromOrganism (using HMMs)
- H2O + Oxygen + L-Aspartate ⇌ Ammonia + Hydrogen peroxide + Oxaloacetate in the system. L-Aspartic acid:oxygen oxidoreductase (deaminating) (EC 1.4.3.2, 1.4.3.16), encoded by g3240. Included by getKEGGModelFromOrganism (using HMMs)
- H2O + 2-Oxosuccinamate → Ammonia + Oxaloacetate in the system. 2-oxosuccinamate amidohydrolase (EC 3.5.1.3), encoded by g1045 or g3767 or g0725 or g0907. Included by getKEGGModelFromOrganism (using HMMs)
- H2O + L-Asparagine ⇌ Ammonia + L-Aspartate in the system. L-Asparagine amidohydrolase (EC 3.5.1.1, 3.5.1.38, 3.5.5.4), encoded by g1054 or g3699. Included by getKEGGModelFromOrganism (using HMMs)
- L-Aspartate ⇌ Ammonia + Fumarate in the system. L-aspartate ammonia-lyase (fumarate-forming) (EC 4.3.1.1), encoded by g3660. Included by getKEGGModelFromOrganism (using HMMs)
- N6-(1,2-Dicarboxyethyl)-AMP ⇌ AMP + Fumarate in the system. N6-(1,2-dicarboxyethyl)AMP AMP-lyase (fumarate-forming) (EC 4.3.2.2), encoded by g3075. Included by getKEGGModelFromOrganism (using HMMs)
- N-(L-Arginino)succinate ⇌ L-Arginine + Fumarate in the system. 2-(Nomega-L-arginino)succinate arginine-lyase (fumarate-forming) (EC 4.3.2.1), encoded by g1809. Included by getKEGGModelFromOrganism (using HMMs)
- L-Aspartate → D-Aspartate in the system. aspartate racemase (EC 5.1.1.13), encoded by g2976. Included by getKEGGModelFromOrganism (using HMMs)
- GTP + L-Aspartate + IMP ⇌ Orthophosphate + GDP + N6-(1,2-Dicarboxyethyl)-AMP in the system. IMP:L-aspartate ligase (GDP-forming) (EC 6.3.4.4), encoded by g0425. Included by getKEGGModelFromOrganism (using HMMs)
- ATP + L-Aspartate + L-Citrulline ⇌ Diphosphate + AMP + N-(L-Arginino)succinate in the system. L-Citrulline:L-aspartate ligase (AMP-forming) (EC 6.3.4.5), encoded by g0072. Included by getKEGGModelFromOrganism (using HMMs)